Organism: Bos taurus
Category: Metabolic
Propagated by homology from PW038741

Summary
A triglyceride (TG, triacylglycerol, TAG, or triacylglyceride) is an ester derived from glycerol and three fatty acids. Triglycerides are the main constituents of body fat in humans and other animals, as well as vegetable fat. They are also present in the blood to enable the bidirectional transference of adipose fat and blood glucose from the liver, and are a major component of human skin oils. (Wikipedia) De novo biosynthesis of triglycerides is also known as the phosphatidic acid pathway, and it is mainly associated with the liver and adipose tissue. All membrane-localized enzymes are coloured dark green in the image. First, dihydroxyacetone phosphate (or glycerone phosphate) from glycolysis is used by the cytosolic enzyme glycerol-3-phosphate dehydrogenase [NAD(+)] to synthesize sn-glycerol 3-phosphate. Second, the mitochondrial outer membrane enzyme glycerol-3-phosphate acyltransferase esterifies an acyl-group to the sn-1 position of sn-glycerol 3-phosphate to form 1-acyl-sn-glycerol 3-phosphate (lysophosphatidic acid or LPA). The next three steps are localized to the endoplasmic reticulum membrane. The enzyme 1-acyl-sn-glycerol-3-phosphate acyltransferase converts LPA into phosphatidic acid (1,2-diacyl-sn-glycerol 3-phosphate) by esterifying an acyl-group to the sn-2 position of the glycerol backbone. Next, magnesium-dependent phosphatidate phosphatase catalyzes the conversion of phosphatidic acid into diacylglycerol. Last, the enzyme diacylglycerol O-acyltransferase synthesizes triacylglycerol from diacylglycerol and a fatty acyl-CoA.

Reactions among these elements
1. Dihydroxyacetone phosphate + NADH => Glycerol 3-phosphate + NAD; catalysed by Glycerol-3-phosphate dehydrogenase [NAD(+)], cytoplasmic (GPD1)
2. Octanoyl-CoA + Glycerol 3-phosphate => Coenzyme A + LysoPA(8:0/0:0); catalysed by Glycerol-3-phosphate acyltransferase (GNPAT)
3. LysoPA(8:0/0:0) + Isotetracosanoyl-CoA => Coenzyme A + PA(8:0/i-24:0); catalysed by 1-Acyl-sn-glycerol-3-phosphate acyltransferase (AGPAT1)
4. PA(8:0/i-24:0) + Water => DG(8:0/i-24:0/0:0) + Phosphate; catalysed by Phosphatidate phosphatase
5. DG(8:0/i-24:0/0:0) + Tridecanoyl-CoA => TG(8:0/i-24:0/13:0) + Coenzyme A; catalysed by Diacylglycerol O-acyltransferase

Proteins
Glycerol-3-phosphate dehydrogenase [NAD(+)], cytoplasmic (GPD1, Q5EA88)

Metabolites
Coenzyme A; DG(8:0/i-24:0/0:0); Dihydroxyacetone phosphate; Glycerol 3-phosphate; Hydrogen Ion; Isotetracosanoyl-CoA; LysoPA(8:0/0:0); NAD; NADH; Octanoyl-CoA; PA(8:0/i-24:0); Phosphate; TG(8:0/i-24:0/13:0); Tridecanoyl-CoA; Water

Pathway: De Novo Triacylglycerol Biosynthesis TG(8:0/i-24:0/13:0) (PW164089)